A KEGG organism pathway
Organism: Labrenzia sp. CP4 (Prokaryotes > Bacteria > Alphaproteobacteria > Labrenzia)
Derived from the reference map by orthology, which does not show that the pathway is active here.
Only part of this genome's gene assignments is listed here.

Reaction sequence 1
(1) L-Glutamate => N-Acetyl-L-glutamate. Acetyl-CoA + L-Glutamate <=> CoA + N-Acetyl-L-glutamate (R00259, EC 2.3.1.1). Catalysed by glutamate N-acetyltransferase / amino-acid N-acetyltransferase: ACP90_03405.
(2) N-Acetyl-L-glutamate => N-Acetyl-L-glutamate 5-phosphate. ATP + N-Acetyl-L-glutamate <=> ADP + N-Acetyl-L-glutamate 5-phosphate (R02649, EC 2.7.2.8). Catalysed by acetylglutamate kinase: ACP90_24125.
(3) N-Acetyl-L-glutamate 5-phosphate => N-Acetyl-L-glutamate 5-semialdehyde. N-Acetyl-L-glutamate 5-semialdehyde + Orthophosphate + NADP+ <=> N-Acetyl-L-glutamate 5-phosphate + NADPH + H+ (R03443, EC 1.2.1.38). Catalysed by N-acetyl-gamma-glutamyl-phosphate reductase: ACP90_01355.
(4) N-Acetyl-L-glutamate 5-semialdehyde => N-Acetylornithine. N-Acetylornithine + 2-Oxoglutarate <=> N-Acetyl-L-glutamate 5-semialdehyde + L-Glutamate (R02283, EC 2.6.1.11). Catalysed by acetylornithine/N-succinyldiaminopimelate aminotransferase: ACP90_21925.
(5) N-Acetylornithine => L-Ornithine. N-Acetylornithine + H2O <=> Acetate + L-Ornithine (R00669, EC 3.5.1.16). Catalysed by acetylornithine deacetylase: ACP90_00100, ACP90_08890, ACP90_14945, ACP90_21405. Alternatively: N-Acetylornithine + L-Glutamate <=> L-Ornithine + N-Acetyl-L-glutamate (R02282, EC 2.3.1.35). Catalysed by glutamate N-acetyltransferase / amino-acid N-acetyltransferase: ACP90_03405.

Reaction sequence 2
(1) Carbamoyl phosphate + L-Ornithine => L-Citrulline. Carbamoyl phosphate + L-Ornithine <=> Orthophosphate + L-Citrulline (R01398, EC 2.1.3.3). Catalysed by ornithine carbamoyltransferase: ACP90_21920.
(2) L-Citrulline + L-Aspartate => N-(L-Arginino)succinate. ATP + L-Citrulline + L-Aspartate <=> AMP + Diphosphate + N-(L-Arginino)succinate (R01954, EC 6.3.4.5). Catalysed by argininosuccinate synthase: ACP90_02685.
(3) N-(L-Arginino)succinate => L-Arginine + Fumarate. N-(L-Arginino)succinate <=> Fumarate + L-Arginine (R01086, EC 4.3.2.1). Catalysed by argininosuccinate lyase: ACP90_01160.

Reaction sequence 3 (genes listed for only part of it)
(1) Ammonia => L-Glutamine. ATP + L-Glutamate + Ammonia <=> ADP + Orthophosphate + L-Glutamine (R00253, EC 6.3.1.2). Catalysed by glutamine synthetase: ACP90_05860, glnA (ACP90_13575), ACP90_23775, ACP90_23785.
(2) L-Glutamine => Carbamoyl phosphate. 2 ATP + L-Glutamine + HCO3- + H2O <=> 2 ADP + Orthophosphate + L-Glutamate + Carbamoyl phosphate (R00575, EC 6.3.5.5). Catalysed by carbamoyl-phosphate synthase large subunit: ACP90_08015; carbamoyl-phosphate synthase small subunit: ACP90_08030.
(3) Carbamoyl phosphate => L-Citrulline. Reaction R01398 (ACP90_21920), as in step 1 of reaction sequence 2.
(4) L-Citrulline => N-(L-Arginino)succinate. Reaction R01954 (ACP90_02685), as in step 2 of reaction sequence 2.
(5) N-(L-Arginino)succinate => L-Arginine. Reaction R01086 (ACP90_01160), as in step 3 of reaction sequence 2.
(6) L-Arginine => CO2 + Ammonia. Reaction R13308.

Further reactions
- N-Acetyl-L-citrulline => L-Citrulline. N-Acetyl-L-citrulline + H2O <=> Acetate + L-Citrulline (R09107, EC 3.5.1.16). Catalysed by acetylornithine deacetylase: ACP90_00100, ACP90_08890, ACP90_14945, ACP90_21405.
- L-Arginine => L-Ornithine + Urea. L-Arginine + H2O <=> L-Ornithine + Urea (R00551, EC 3.5.3.1). Catalysed by arginase: ACP90_00670.
- L-Glutamate <=> Ammonia. L-Glutamate + NAD+ + H2O <=> 2-Oxoglutarate + Ammonia + NADH + H+ (R00243, EC 1.4.1.2). Catalysed by glutamate dehydrogenase: ACP90_01345.
- L-Glutamine => Ammonia. L-Glutamine + H2O <=> L-Glutamate + Ammonia (R00256, EC 3.5.1.2, 6.3.5.5). Catalysed by glutaminase: ACP90_25760; carbamoyl-phosphate synthase large subunit: ACP90_08015; carbamoyl-phosphate synthase small subunit: ACP90_08030; phosphoribosylformylglycinamidine synthase subunit PurQ / glutaminase: ACP90_11195.
- Urea-1-carboxylate => CO2. Urea-1-carboxylate + H2O <=> 2 CO2 + 2 Ammonia (R00005, EC 3.5.1.54). Catalysed by allophanate hydrolase: ACP90_13810.
- Urea => Ammonia + HCO3-. Urea + 2 H2O <=> HCO3- + 2 Ammonia (R13420, EC 3.5.1.5). Catalysed by urease subunit alpha: ureC (ACP90_01025); urease subunit beta: ureB (ACP90_01040); urease subunit gamma: ureA (ACP90_01045).
- 2-Oxoglutarate => L-Glutamate. L-Aspartate + 2-Oxoglutarate <=> Oxaloacetate + L-Glutamate (R00355, EC 2.6.1.1). Catalysed by aspartate aminotransferase: ACP90_07950.

Name of this pathway: Arginine biosynthesis - Labrenzia sp. CP4
KEGG pathway lap00220
Class: Metabolism > Amino acid metabolism

Modules complete in this genome
- Ornithine biosynthesis, glutamate => ornithine (M00028)
- Arginine biosynthesis, ornithine => arginine (M00844)
